Reactions with no subsystem in Neisseria bacilliformis ATCC BAA 1200
Subsystem of EMBL GEMs Neisseria bacilliformis ATCC BAA 1200, a genome-scale metabolic model of Neisseria bacilliformis ATCC BAA 1200. It holds 9 reactions and 6 genes.

reaction | equation | compartment | EC | gene rule | PMID
NAD(P)H-flavin oxidoreductase | Reduced FMN + NADP+ → FMN + H+ + NADPH | cytosol | 1.5.1.39 | - | -
Glutaredoxin reductase | Glutaredoxin (oxidized) + 2 Reduced glutathione → Glutaredoxin (reduced) + Oxidized glutathione | cytosol | 1.8.4.2 | grxB or H3L91_RS02375 or grxD | -
Succinyldiaminopimelate transaminase | L-Glutamate + N-Succinyl-2-L-amino-6-oxoheptanedioate → 2-Oxoglutarate + N-Succinyl-LL-2,6-diaminoheptanedioate | cytosol | 2.6.1.17 | H3L91_RS04670 | -
Oxygen Independent coproporphyrinogen-III oxidase | 2 S-Adenosyl-L-methionine + Coproporphyrinogen III + 2 NADPH + 2 Ferredoxin (oxidized form 4:2) → 2 CO2 + 2 5'-Deoxyadenosine + 2 H+ + 2 L-Methionine + 2 NADP+ + Protoporphyrinogen IX + 2 Ferredoxin (reduced form 4:2) | cytosol | - | hutW | -
Nitrogenase | 16 ATP + 16 H2O + 4 Ferredoxin (reduced form 4:2) + Nitrogen → 16 ADP + 6 H+ + H2 + 2 Ammonium + 16 Phosphate + 4 Ferredoxin (oxidized form 4:2) | cytosol | - | - | -
Biomass reaction | 0.000215957 10-Formyltetrahydrofolate + 0.497466 L-Alanine + 0.000215957 S-Adenosyl-L-methionine + 0.286451 L-Arginine + 0.233442 L-Asparagine + 0.233442 L-Aspartate + 52.4155 ATP + 0.00504062 Calcium + 0.00504062 Chloride + 0.000557809 CoA + 9.68419e-05 Co2+ + 0.129292 CTP + 0.000686609 Cu2+ + 0.0886878 L-Cysteine + 0.0253397 DATP + 0.0261638 DCTP + 0.0261638 DGTP + 0.0253397 DTTP + 0.000215957 FAD + 0.00650293 Fe2+ + 0.00756142 Fe3+ + 0.254849 L-Glutamine + 0.254849 L-Glutamate + 0.59329 Glycine + 0.208303 GTP + 47.0666 H2O + 0.0917461 L-Histidine + 0.281354 L-Isoleucine + 0.189029 Potassium + 0.436303 L-Leucine + 0.332324 L-Lysine + 0.148832 L-Methionine + 0.00840103 Magnesium + 0.000215957 5,10-Methylenetetrahydrofolate + 0.000669178 Mn2+ + 9.68419e-05 Menaquinol 8 + 0.00177318 NAD+ + 0.000432883 NADP+ + 0.179414 L-Phenylalanine + 0.214074 L-Proline + 0.000215957 Pyridoxal 5'-phosphate + 0.000215957 Riboflavin + 0.208977 L-Serine + 0.004201 Sulfate + 0.000215957 5,6,7,8-Tetrahydrofolate + 0.000215957 Thiamine diphosphate + 0.245675 L-Threonine + 0.0550478 L-Tryptophan + 0.133541 L-Tyrosine + 0.0968419 Undecaprenyl-diphospho-N-acetylmuramoyl-(N-acetylglucosamine)-L-ala-D-glu-meso-2,6-diaminopimeloyl-D-ala-D-ala + 0.139553 UTP + 0.409798 L-Valine + 0.000330231 Zinc → 52.2462 ADP + 52.2462 H+ + 52.242 Phosphate + 0.749462 Diphosphate | cytosol | - | - | -
Cystathionine g lyase | H2O + L Cystathionine → 2-Oxobutanoate + L-Cysteine + Ammonium | cytosol | - | H3L91_RS04975 | -
Cystathionine b lyase | H2O + L Cystathionine → L-Homocysteine + Ammonium + Pyruvate | cytosol | - | H3L91_RS04975 | -
Cystathionine b synthase | L-Homocysteine + L-Serine → H2O + L Cystathionine | cytosol | - | - | -